Pathway: Microbial metabolism in diverse environments - Sphingobium chlorophenolicum (part 2 of 3)
KEGG pathway sch01120
Organism: Sphingobium chlorophenolicum (Prokaryotes > Bacteria > Alphaproteobacteria > Sphingobium)
The steps and any description are KEGG's general ones. This genome's genes are matched to them by orthology.

Further reactions:
2-Methylbenzyl alcohol <=> 2-Methylbenzaldehyde. 2-Methylbenzyl alcohol + NAD+ <=> 2-Methylbenzaldehyde + NADH + H+ (R05348, EC 1.1.1.90). Catalysed by aryl-alcohol dehydrogenase: Sphch_3797, Sphch_3848.
3-Methylbenzyl alcohol <=> 3-Methylbenzaldehyde. 3-Methylbenzyl alcohol + NAD+ <=> 3-Methylbenzaldehyde + NADH + H+ (R05347, EC 1.1.1.90). Catalysed by aryl-alcohol dehydrogenase: Sphch_3797, Sphch_3848.
2-(1,2-Epoxy-1,2-dihydrophenyl)acetyl-CoA <=> 2-Oxepin-2(3H)-ylideneacetyl-CoA (R09837, EC 5.3.3.18). Catalysed by 2-(1,2-epoxy-1,2-dihydrophenyl)acetyl-CoA isomerase: Sphch_0183, Sphch_0591, Sphch_2107, Sphch_3247, Sphch_3503, Sphch_3669, Sphch_3990.
3-Oxo-5,6-dehydrosuberyl-CoA <=> 5-Carboxy-2-pentenoyl-CoA. 3-Oxo-5,6-dehydrosuberyl-CoA + CoA <=> 5-Carboxy-2-pentenoyl-CoA + Acetyl-CoA (R09839, EC 2.3.1.223). Catalysed by 2-(1,2-epoxy-1,2-dihydrophenyl)acetyl-CoA isomerase: Sphch_0183, Sphch_0591, Sphch_2107, Sphch_3247, Sphch_3503, Sphch_3669, Sphch_3990.
5-Carboxy-2-pentenoyl-CoA <=> (3S)-3-Hydroxyadipyl-CoA. 5-Carboxy-2-pentenoyl-CoA + H2O <=> (3S)-3-Hydroxyadipyl-CoA (R06942, EC 4.2.1.17). Catalysed by enoyl-CoA hydratase: Sphch_1075; 3-hydroxyacyl-CoA dehydrogenase / enoyl-CoA hydratase / 3-hydroxybutyryl-CoA epimerase: Sphch_0181, Sphch_1081.
(3S)-3-Hydroxyadipyl-CoA <=> 3-Oxoadipyl-CoA. (3S)-3-Hydroxyadipyl-CoA + NAD+ <=> 3-Oxoadipyl-CoA + NADH + H+ (R06941, EC 1.1.1.157, 1.1.1.35). Catalysed by 3-hydroxybutyryl-CoA dehydrogenase: Sphch_2045; 3-hydroxyacyl-CoA dehydrogenase / enoyl-CoA hydratase / 3-hydroxybutyryl-CoA epimerase: Sphch_0181, Sphch_1081.
3-Oxoadipyl-CoA <=> Succinyl-CoA. Succinyl-CoA + Acetyl-CoA <=> CoA + 3-Oxoadipyl-CoA (R00829, EC 2.3.1.16, 2.3.1.174). Catalysed by acetyl-CoA acyltransferase: Sphch_0094, Sphch_0612, Sphch_2108, Sphch_2144, Sphch_3243, Sphch_3982, Sphch_3997, Sphch_4038; 3-oxoadipyl-CoA thiolase: Sphch_3489.
Acetate <=> Acetyl-CoA. ATP + Acetate + CoA <=> AMP + Diphosphate + Acetyl-CoA (R00235, EC 6.2.1.1). Catalysed by acetyl-CoA synthetase: Sphch_2018, Sphch_3727.
10-Formyltetrahydrofolate <=> 5,10-Methenyltetrahydrofolate. 5,10-Methenyltetrahydrofolate + H2O <=> 10-Formyltetrahydrofolate + H+ (R01655, EC 3.5.4.9). Catalysed by methylenetetrahydrofolate dehydrogenase (NADP+) / methenyltetrahydrofolate cyclohydrolase: Sphch_2828, Sphch_4022.
5,10-Methenyltetrahydrofolate <=> 5,10-Methylenetetrahydrofolate. 5,10-Methylenetetrahydrofolate + NADP+ <=> 5,10-Methenyltetrahydrofolate + NADPH (R01220, EC 1.5.1.5). Catalysed by methylenetetrahydrofolate dehydrogenase (NADP+) / methenyltetrahydrofolate cyclohydrolase: Sphch_2828, Sphch_4022.
5,10-Methylenetetrahydrofolate <=> 5-Methyltetrahydrofolate. 5-Methyltetrahydrofolate + NAD+ <=> 5,10-Methylenetetrahydrofolate + NADH + H+ (R07168, EC 1.5.1.54). Catalysed by methylenetetrahydrofolate reductase (NADH): Sphch_2810, Sphch_4031.
(2R)-3-Sulfolactate <=> 3-Sulfopyruvate. (2R)-3-Sulfolactate + NAD+ <=> 3-Sulfopyruvate + NADH + H+ (R07136, EC 1.1.1.37). Catalysed by malate dehydrogenase: Sphch_1354.
L-Aspartate <=> 4-Phospho-L-aspartate. ATP + L-Aspartate <=> ADP + 4-Phospho-L-aspartate (R00480, EC 2.7.2.4). Catalysed by aspartate kinase: Sphch_1613.
4-Phospho-L-aspartate <=> L-Aspartate 4-semialdehyde. L-Aspartate 4-semialdehyde + Orthophosphate + NADP+ <=> 4-Phospho-L-aspartate + NADPH + H+ (R02291, EC 1.2.1.11). Catalysed by aspartate-semialdehyde dehydrogenase: Sphch_0740.
2-Hydroxy-5-carboxymethylmuconate semialdehyde <=> 5-Carboxymethyl-2-hydroxymuconate. 2-Hydroxy-5-carboxymethylmuconate semialdehyde + NAD+ + H2O <=> 5-Carboxymethyl-2-hydroxymuconate + NADH + H+ (R04418, EC 1.1.1.312). Catalysed by 2-hydroxy-4-carboxymuconate semialdehyde hemiacetal dehydrogenase: Sphch_3900.
2-Hydroxycyclohexane-1-carbonyl-CoA <=> 2-Oxocyclohexane-1-carbonyl-CoA. 2-Hydroxycyclohexane-1-carbonyl-CoA + NAD+ <=> 2-Oxocyclohexane-1-carbonyl-CoA + NADH + H+ (R05582, EC 1.1.1.-). Catalysed by 2-hydroxycyclohexanecarboxyl-CoA dehydrogenase: Sphch_3654.
3-Oxopropanoate <=> Acetyl-CoA. 3-Oxopropanoate + CoA + NAD+ <=> Acetyl-CoA + CO2 + NADH + H+ (R00705, EC 1.2.1.18, 1.2.1.27). Catalysed by malonate-semialdehyde dehydrogenase (acetylating) / methylmalonate-semialdehyde dehydrogenase: Sphch_3374.
3-Oxopropanoate <=> Acetyl-CoA. 3-Oxopropanoate + CoA + NADP+ <=> Acetyl-CoA + CO2 + NADPH + H+ (R00706, EC 1.2.1.18). Catalysed by malonate-semialdehyde dehydrogenase (acetylating) / methylmalonate-semialdehyde dehydrogenase: Sphch_3374.
Oxaloacetate <=> Phosphoenolpyruvate. ATP + Oxaloacetate <=> ADP + Phosphoenolpyruvate + CO2 (R00341, EC 4.1.1.49). Catalysed by phosphoenolpyruvate carboxykinase (ATP): Sphch_1622.
3-(Methylthio)propanoyl-CoA <=> 3-(Methylthio)acryloyl-CoA. 3-(Methylthio)propanoyl-CoA + Acceptor <=> 3-(Methylthio)acryloyl-CoA + Reduced acceptor (R11130, EC 1.3.99.41). Catalysed by 3-(methylsulfanyl)propanoyl-CoA dehydrogenase: Sphch_3173, Sphch_3886.
Benzyl alcohol <=> Benzaldehyde. Benzyl alcohol + NAD+ <=> Benzaldehyde + NADH + H+ (R01763, EC 1.1.1.90). Catalysed by aryl-alcohol dehydrogenase: Sphch_3797, Sphch_3848.
(Z)-But-2-ene-1,2,3-tricarboxylate <=> (2S,3R)-3-Hydroxybutane-1,2,3-tricarboxylate. (2S,3R)-3-Hydroxybutane-1,2,3-tricarboxylate <=> (Z)-But-2-ene-1,2,3-tricarboxylate + H2O (R04425, EC 4.2.1.99). Catalysed by aconitate hydratase A / 2-methylisocitrate dehydratase: Sphch_1144.
Acetaldehyde <=> Acetate. Acetaldehyde + NAD+ + H2O <=> Acetate + NADH + H+ (R00710, EC 1.2.1.3). Catalysed by aldehyde dehydrogenase (NAD+): Sphch_0462, Sphch_0986, Sphch_3249, Sphch_3619.
Acetaldehyde <=> Acetate. Acetaldehyde + NADP+ + H2O <=> Acetate + NADPH + H+ (R00711, EC 1.2.1.-). Catalysed by aldehyde dehydrogenase: Sphch_4198.
Glycolate <=> Glyoxylate. Glycolate + NAD+ <=> Glyoxylate + NADH + H+ (R00717, EC 1.1.1.26). Catalysed by glyoxylate reductase: Sphch_1150.
Succinate <=> Succinyl-CoA. Succinyl-CoA + Acetate <=> Acetyl-CoA + Succinate (R10343, EC 2.8.3.18). Catalysed by succinyl-CoA:acetate CoA-transferase: Sphch_1868.
Fumarate + Acetoacetate <=> 4-Fumarylacetoacetate. Acetoacetate + Fumarate <=> 4-Fumarylacetoacetate + H2O (R01364, EC 3.7.1.2). Catalysed by fumarylacetoacetase: Sphch_0442, Sphch_3717.
(S)-Malate <=> Glyoxylate. (S)-Malate + CoA <=> Acetyl-CoA + H2O + Glyoxylate (R00472, EC 2.3.3.9). Catalysed by malate synthase: Sphch_0644.
Pyruvate <=> Phosphoenolpyruvate. ATP + Pyruvate <=> ADP + Phosphoenolpyruvate (R00200, EC 2.7.1.40). Catalysed by pyruvate kinase: Sphch_2867.
Phosphoenolpyruvate <=> Enolpyruvoyl-2-diphospho-5'-guanosine. Phosphoenolpyruvate + GTP <=> Enolpyruvoyl-2-diphospho-5'-guanosine + Diphosphate (R12646, EC 2.7.7.105). Catalysed by 2-phospho-L-lactate/phosphoenolpyruvate guanylyltransferase: Sphch_2204.
Enolpyruvoyl-2-diphospho-5'-guanosine + 7,8-Didemethyl-8-hydroxy-5-deazariboflavin <=> Dehydro coenzyme F420-0. Enolpyruvoyl-2-diphospho-5'-guanosine + 7,8-Didemethyl-8-hydroxy-5-deazariboflavin <=> GMP + Dehydro coenzyme F420-0 (R12648, EC 2.7.8.28). Catalysed by LPPG:FO 2-phospho-L-lactate transferase: Sphch_2203.
Pyruvate <=> Acetyl-CoA. Pyruvate + CoA + NAD+ <=> Acetyl-CoA + CO2 + NADH + H+ (R00209, EC 1.2.1.104). Catalysed by pyruvate dehydrogenase E1 component subunit alpha: Sphch_0553, Sphch_3731; pyruvate dehydrogenase E1 component subunit beta: Sphch_0554, Sphch_3732; pyruvate dehydrogenase E1 component: Sphch_3447; dihydrolipoyl dehydrogenase: Sphch_1064, Sphch_1350, Sphch_3288; pyruvate dehydrogenase E2 component (dihydrolipoyllysine-residue acetyltransferase): Sphch_1066, Sphch_3446, Sphch_3660.
Succinate semialdehyde <=> Succinate. Succinate semialdehyde + NAD+ + H2O <=> Succinate + NADH + H+ (R00713, EC 1.2.1.16). Catalysed by succinate-semialdehyde dehydrogenase / glutarate-semialdehyde dehydrogenase: Sphch_0450, Sphch_3080, Sphch_3471, Sphch_3972, Sphch_4065.
Succinate semialdehyde <=> Succinate. Succinate semialdehyde + NADP+ + H2O <=> Succinate + NADPH + H+ (R00714, EC 1.2.1.16, 1.2.1.79). Catalysed by succinate-semialdehyde dehydrogenase / glutarate-semialdehyde dehydrogenase: Sphch_0450, Sphch_3080, Sphch_3471, Sphch_3972, Sphch_4065.
(S)-3-Hydroxybutanoyl-CoA <=> Acetoacetyl-CoA. (S)-3-Hydroxybutanoyl-CoA + NADP+ <=> Acetoacetyl-CoA + NADPH + H+ (R01976, EC 1.1.1.157). Catalysed by 3-hydroxybutyryl-CoA dehydrogenase: Sphch_2045.
Adipyl-CoA <=> 5-Carboxy-2-pentenoyl-CoA. Adipyl-CoA + FAD <=> 5-Carboxy-2-pentenoyl-CoA + FADH2 (R06943, EC 1.3.99.-). Catalysed by acyl-CoA dehydrogenase: Sphch_0994, Sphch_3829.
L-Glutamate <=> L-Glutamine. 2 L-Glutamate + NADP+ <=> L-Glutamine + 2-Oxoglutarate + NADPH + H+ (R00114, EC 1.4.1.13). Catalysed by glutamate synthase (NADPH) large chain: Sphch_1900; glutamate synthase (NADPH) small chain: Sphch_1902.
L-Glutamate <=> 2-Oxoglutarate. L-Glutamate + NAD+ + H2O <=> 2-Oxoglutarate + Ammonia + NADH + H+ (R00243, EC 1.4.1.2, 1.4.1.3). Catalysed by glutamate dehydrogenase (NAD(P)+): Sphch_3518; glutamate dehydrogenase: Sphch_3112.
2-Oxoglutarate <=> Succinyl-CoA. 2-Oxoglutarate + CoA + NAD+ <=> Succinyl-CoA + CO2 + NADH + H+ (R08549, EC 1.2.1.105). Catalysed by 2-oxoglutarate dehydrogenase E1 component: Sphch_1352; dihydrolipoyl dehydrogenase: Sphch_1064, Sphch_1350, Sphch_3288; 2-oxoglutarate dehydrogenase E2 component (dihydrolipoamide succinyltransferase): Sphch_1351.
4-Aminobutanoate <=> Succinate semialdehyde. 4-Aminobutanoate + 2-Oxoglutarate <=> Succinate semialdehyde + L-Glutamate (R01648, EC 2.6.1.19). Catalysed by 4-aminobutyrate aminotransferase / (S)-3-amino-2-methylpropionate transaminase / 5-aminovalerate transaminase: Sphch_0449.
L-Glutamate <=> L-Glutamyl-tRNA(Glu). tRNA(Glu) + L-Glutamate + ATP <=> L-Glutamyl-tRNA(Glu) + Diphosphate + AMP (R05578, EC 6.1.1.17). Catalysed by glutamyl-tRNA synthetase: Sphch_1747, Sphch_2331.
5-Aminolevulinate <=> Porphobilinogen. 2 5-Aminolevulinate <=> Porphobilinogen + 2 H2O (R00036, EC 4.2.1.24). Catalysed by porphobilinogen synthase: Sphch_1094.
Porphobilinogen <=> Hydroxymethylbilane. 4 Porphobilinogen + H2O <=> Hydroxymethylbilane + 4 Ammonia (R00084, EC 2.5.1.61). Catalysed by hydroxymethylbilane synthase: Sphch_2327.
Hydroxymethylbilane <=> Uroporphyrinogen III. Hydroxymethylbilane <=> Uroporphyrinogen III + H2O (R03165, EC 4.2.1.75). Catalysed by uroporphyrinogen-III synthase: Sphch_2328.
Uroporphyrinogen III <=> Precorrin 2. 2 S-Adenosyl-L-methionine + Uroporphyrinogen III <=> 2 S-Adenosyl-L-homocysteine + Precorrin 2 (R03194, EC 2.1.1.107). Catalysed by uroporphyrin-III C-methyltransferase / precorrin-2 dehydrogenase / sirohydrochlorin ferrochelatase: Sphch_1730; uroporphyrin-III C-methyltransferase: Sphch_0279, Sphch_1717.
Precorrin 2 <=> Sirohydrochlorin. Precorrin 2 + NAD+ <=> Sirohydrochlorin + NADH + H+ (R03947, EC 1.3.1.76). Catalysed by uroporphyrin-III C-methyltransferase / precorrin-2 dehydrogenase / sirohydrochlorin ferrochelatase: Sphch_1730.
Isocitrate <=> Glyoxylate. Isocitrate <=> Succinate + Glyoxylate (R00479, EC 4.1.3.1). Catalysed by isocitrate/methylisocitrate lyase: Sphch_2843.
3-Phospho-D-glycerate <=> 3-Phosphonooxypyruvate. 3-Phospho-D-glycerate + NAD+ <=> 3-Phosphonooxypyruvate + NADH + H+ (R01513, EC 1.1.1.95). Catalysed by D-3-phosphoglycerate dehydrogenase / 2-oxoglutarate reductase: Sphch_1966.
D-Ribose 5-phosphate <=> 5-Phospho-alpha-D-ribose 1-diphosphate. ATP + D-Ribose 5-phosphate <=> AMP + 5-Phospho-alpha-D-ribose 1-diphosphate (R01049, EC 2.7.6.1). Catalysed by ribose-phosphate pyrophosphokinase: Sphch_2333, Sphch_4175.
D-Lysine <=> 6-Amino-2-oxohexanoate. D-Lysine + 2-Oxo acid <=> 6-Amino-2-oxohexanoate + D-Amino acid (R02851, EC 2.6.1.21). Catalysed by D-alanine transaminase: Sphch_1918.
L-Serine <=> O-Acetyl-L-serine. L-Serine + Acetyl-CoA <=> O-Acetyl-L-serine + CoA (R00586, EC 2.3.1.30). Catalysed by serine O-acetyltransferase: Sphch_0484, Sphch_1111, Sphch_1383.
Hydrogen sulfide + O-Acetyl-L-serine <=> Acetate + L-Cysteine. O-Acetyl-L-serine + Hydrogen sulfide <=> L-Cysteine + Acetate (R00897, EC 2.5.1.47). Catalysed by cysteine synthase: Sphch_1435, Sphch_3515.
L-Serine <=> 5,10-Methylenetetrahydromethanopterin. L-Serine + 5,6,7,8-Tetrahydromethanopterin <=> 5,10-Methylenetetrahydromethanopterin + Glycine + H2O (R09099, EC 2.1.2.1). Catalysed by glycine hydroxymethyltransferase: Sphch_0626.
2-Phospho-D-glycerate <=> 3-Phospho-D-glycerate (R01518, EC 5.4.2.11). Catalysed by 2,3-bisphosphoglycerate-dependent phosphoglycerate mutase: Sphch_1133; 2,3-bisphosphoglycerate-dependent phosphoglycerate mutase: Sphch_2560.
alpha-D-Glucose 6-phosphate <=> beta-D-Fructose 6-phosphate (R02740, EC 5.3.1.9). Catalysed by glucose-6-phosphate isomerase: Sphch_0768.
Homogentisate <=> 4-Maleylacetoacetate. Homogentisate + Oxygen <=> 4-Maleylacetoacetate (R02519, EC 1.13.11.5). Catalysed by homogentisate 1,2-dioxygenase: Sphch_0441, Sphch_3305, Sphch_3716.
4-Maleylacetoacetate <=> 4-Fumarylacetoacetate (R03181, EC 5.2.1.2). Catalysed by maleylacetoacetate isomerase: Sphch_0443, Sphch_3359, Sphch_3718.
Benzene-1,2,4-triol <=> 2-Maleylacetate. Benzene-1,2,4-triol + Oxygen <=> 2-Maleylacetate (R03891, EC 1.13.11.37). Catalysed by hydroxyquinol 1,2-dioxygenase: Sphch_2527, Sphch_4045.
Benzene-1,2,4-triol <=> 3-Hydroxy-cis,cis-muconate. Benzene-1,2,4-triol + Oxygen <=> 3-Hydroxy-cis,cis-muconate (R04061, EC 1.13.11.37). Catalysed by hydroxyquinol 1,2-dioxygenase: Sphch_2527, Sphch_4045.
2,5-Dihydroxybenzoate <=> Maleylpyruvate. 2,5-Dihydroxybenzoate + Oxygen <=> Maleylpyruvate (R02656, EC 1.13.11.4). Catalysed by gentisate 1,2-dioxygenase: Sphch_3357.
3-Fumarylpyruvate <=> Fumarate + Pyruvate. 3-Fumarylpyruvate + H2O <=> Fumarate + Pyruvate (R01085, EC 3.7.1.20, 3.7.1.5). Catalysed by acylpyruvate hydrolase: Sphch_3999; fumarylpyruvate hydrolase: Sphch_3358.
3,4-Dihydroxybenzoate <=> 4-Carboxy-2-hydroxymuconate semialdehyde. 3,4-Dihydroxybenzoate + Oxygen <=> 4-Carboxy-2-hydroxymuconate semialdehyde (R01632, EC 1.13.11.8). Catalysed by protocatechuate 4,5-dioxygenase, alpha chain: Sphch_3898; protocatechuate 4,5-dioxygenase, beta chain: Sphch_3899.
Formate <=> CO2. Formate + NAD+ <=> H+ + CO2 + NADH (R00519, EC 1.17.1.9). Catalysed by formate dehydrogenase major subunit: Sphch_3721; formate dehydrogenase iron-sulfur subunit: Sphch_3720; formate dehydrogenase subunit delta: Sphch_3722; formate dehydrogenase subunit gamma: Sphch_3719.
4-Hydroxybenzoate <=> 3,4-Dihydroxybenzoate. 4-Hydroxybenzoate + Oxygen + NADPH + H+ <=> 3,4-Dihydroxybenzoate + NADP+ + H2O (R01298, EC 1.14.13.2). Catalysed by p-hydroxybenzoate 3-monooxygenase: Sphch_3922.
S-(Hydroxymethyl)glutathione <=> S-Formylglutathione. S-(Hydroxymethyl)glutathione + NAD+ <=> S-Formylglutathione + NADH + H+ (R06983, EC 1.1.1.284). Catalysed by S-(hydroxymethyl)glutathione dehydrogenase / alcohol dehydrogenase: Sphch_3486, Sphch_3840.
S-Formylglutathione <=> Formate. S-Formylglutathione + H2O <=> Formate + Glutathione (R00527, EC 3.1.2.12). Catalysed by S-formylglutathione hydrolase: Sphch_3485.
2-Dehydro-3-deoxy-D-gluconate <=> (4S)-4,6-Dihydroxy-2,5-dioxohexanoate. 2-Dehydro-3-deoxy-D-gluconate + NAD+ <=> (4S)-4,6-Dihydroxy-2,5-dioxohexanoate + NADH + H+ (R01542, EC 1.1.1.127). Catalysed by 2-dehydro-3-deoxy-D-gluconate 5-dehydrogenase: Sphch_3086.
L-Aspartate 4-semialdehyde <=> (2S,4S)-4-Hydroxy-2,3,4,5-tetrahydrodipicolinate. L-Aspartate 4-semialdehyde + Pyruvate <=> (2S,4S)-4-Hydroxy-2,3,4,5-tetrahydrodipicolinate + H2O (R10147, EC 4.3.3.7). Catalysed by 4-hydroxy-tetrahydrodipicolinate synthase: Sphch_1790.
2-Hydroxy-5-carboxymethylmuconate semialdehyde <=> 5-Carboxymethyl-2-hydroxymuconate. 2-Hydroxy-5-carboxymethylmuconate semialdehyde + NADP+ + H2O <=> 5-Carboxymethyl-2-hydroxymuconate + NADPH + H+ (R04419, EC 1.1.1.312). Catalysed by 2-hydroxy-4-carboxymuconate semialdehyde hemiacetal dehydrogenase: Sphch_3900.
Pimeloyl-CoA <=> 6-Carboxyhex-2-enoyl-CoA. Pimeloyl-CoA + NAD+ <=> 6-Carboxyhex-2-enoyl-CoA + NADH + H+ (R05311, EC 1.3.1.62). Catalysed by pimeloyl-CoA dehydrogenase large subunit: Sphch_3637; pimeloyl-CoA dehydrogenase small subunit: Sphch_3638.
3-Hydroxypimeloyl-CoA <=> 3-Oxopimeloyl-CoA. 3-Hydroxypimeloyl-CoA + NAD+ <=> 3-Oxopimeloyl-CoA + NADH + H+ (R05305, EC 1.1.1.35). Catalysed by 3-hydroxyacyl-CoA dehydrogenase / enoyl-CoA hydratase / 3-hydroxybutyryl-CoA epimerase: Sphch_0181, Sphch_1081; 3-hydroxyacyl-CoA dehydrogenase: Sphch_0101, Sphch_0602, Sphch_2113, Sphch_3390, Sphch_3642.
3-Oxopimeloyl-CoA <=> Glutaryl-CoA. 3-Oxopimeloyl-CoA + CoA <=> Glutaryl-CoA + Acetyl-CoA (R05586, EC 2.3.1.16). Catalysed by acetyl-CoA acyltransferase: Sphch_0094, Sphch_0612, Sphch_2108, Sphch_2144, Sphch_3243, Sphch_3982, Sphch_3997, Sphch_4038.
Dimethylamine <=> Methylamine. Dimethylamine + H2O + Electron-transferring flavoprotein <=> Methylamine + Formaldehyde + Reduced electron-transferring flavoprotein (R01588, EC 1.5.8.1). Catalysed by dimethylamine/trimethylamine dehydrogenase: Sphch_1857.
Trimethylamine <=> Dimethylamine. Trimethylamine + H2O + Electron-transferring flavoprotein <=> Dimethylamine + Formaldehyde + Reduced electron-transferring flavoprotein (R02511, EC 1.5.8.2). Catalysed by dimethylamine/trimethylamine dehydrogenase: Sphch_1857.
Xanthine <=> Urate. Xanthine + NAD+ + H2O <=> Urate + NADH + H+ (R02103, EC 1.17.1.4). Catalysed by xanthine dehydrogenase YagR molybdenum-binding subunit: Sphch_1995; xanthine dehydrogenase YagS FAD-binding subunit: Sphch_1996; xanthine dehydrogenase YagT iron-sulfur-binding subunit: Sphch_1997.
Ammonia <=> L-Glutamine. ATP + L-Glutamate + Ammonia <=> ADP + Orthophosphate + L-Glutamine (R00253, EC 6.3.1.2). Catalysed by glutamine synthetase: Sphch_1004.
3'-Phosphoadenylyl sulfate <=> Adenylyl sulfate. 3'-Phosphoadenylyl sulfate + H2O <=> Adenylyl sulfate + Orthophosphate (R00508, EC 3.1.3.7). Catalysed by 3'(2'), 5'-bisphosphate nucleotidase: Sphch_3379.
Sulfite <=> Sulfate. Sulfite + H2O + 2 Ferricytochrome c <=> Sulfate + 2 Ferrocytochrome c + 2 H+ (R00528, EC 1.8.2.1). Catalysed by sulfite dehydrogenase (cytochrome) subunit A: Sphch_3956.
O-Succinyl-L-homoserine + Hydrogen sulfide <=> L-Homocysteine + Succinate (R01288, EC 2.5.1.-). Catalysed by O-succinylhomoserine sulfhydrylase: Sphch_0372.
3-Oxoadipate <=> 2-Maleylacetate. 3-Oxoadipate + NAD+ <=> 2-Maleylacetate + NADH + H+ (R02988, EC 1.3.1.32). Catalysed by maleylacetate reductase: Sphch_2528, Sphch_3044, Sphch_4020.
3-Oxoadipate <=> 2-Maleylacetate. 3-Oxoadipate + NADP+ <=> 2-Maleylacetate + NADPH + H+ (R02989, EC 1.3.1.32). Catalysed by maleylacetate reductase: Sphch_2528, Sphch_3044, Sphch_4020.
3-Oxoadipate <=> 3-Oxoadipyl-CoA. Succinyl-CoA + 3-Oxoadipate <=> Succinate + 3-Oxoadipyl-CoA (R02990, EC 2.8.3.6). Catalysed by 3-oxoadipate CoA-transferase, alpha subunit: Sphch_3491; 3-oxoadipate CoA-transferase, beta subunit: Sphch_3490.
Thiosulfate <=> Sulfite. Thiosulfate + Cyanide ion <=> Sulfite + Thiocyanate (R01931, EC 2.8.1.1). Catalysed by thiosulfate/3-mercaptopyruvate sulfurtransferase: Sphch_2469.
Parapyruvate <=> Pyruvate. Parapyruvate <=> 2 Pyruvate (R00008, EC 4.1.3.17). Catalysed by 4-hydroxy-4-methyl-2-oxoglutarate aldolase: Sphch_3893.
D-Glucose 1-phosphate <=> UDP-glucose. UTP + D-Glucose 1-phosphate <=> Diphosphate + UDP-glucose (R00289, EC 2.7.7.9). Catalysed by UTP--glucose-1-phosphate uridylyltransferase: Sphch_0493, Sphch_2058.
UDP-glucose <=> UDP-glucuronate. UDP-glucose + H2O + 2 NAD+ <=> UDP-glucuronate + 2 NADH + 2 H+ (R00286, EC 1.1.1.22). Catalysed by UDPglucose 6-dehydrogenase: Sphch_0389, Sphch_0982.
4-Carboxy-4-hydroxy-2-oxoadipate <=> Pyruvate + Oxaloacetate. 4-Carboxy-4-hydroxy-2-oxoadipate <=> Oxaloacetate + Pyruvate (R00350, EC 4.1.3.17). Catalysed by 4-hydroxy-4-methyl-2-oxoglutarate aldolase: Sphch_3893.
O-Phospho-L-serine <=> L-Serine. O-Phospho-L-serine + H2O <=> L-Serine + Orthophosphate (R00582, EC 3.1.3.3). Catalysed by phosphoserine phosphatase: Sphch_0570.
Ethanol <=> Acetaldehyde. Ethanol + NAD+ <=> Acetaldehyde + NADH + H+ (R00754, EC 1.1.1.1). Catalysed by S-(hydroxymethyl)glutathione dehydrogenase / alcohol dehydrogenase: Sphch_3486, Sphch_3840; alcohol dehydrogenase, propanol-preferring: Sphch_0890, Sphch_4197.
D-Fructose 1-phosphate <=> Glycerone phosphate. D-Fructose 1-phosphate <=> Glycerone phosphate + D-Glyceraldehyde (R02568, EC 4.1.2.13). Catalysed by fructose-bisphosphate aldolase, class I: Sphch_1193.
D-Glucono-1,5-lactone <=> D-Gluconic acid. D-Glucono-1,5-lactone + H2O <=> D-Gluconic acid (R01519, EC 3.1.1.17). Catalysed by gluconolactonase: Sphch_0599, Sphch_3563, Sphch_4060.
beta-D-Glucose <=> beta-D-Glucose 6-phosphate. ATP + beta-D-Glucose <=> ADP + beta-D-Glucose 6-phosphate (R01600, EC 2.7.1.2). Catalysed by glucokinase: Sphch_1090.
alpha-D-Glucose <=> alpha-D-Glucose 6-phosphate. ATP + alpha-D-Glucose <=> ADP + alpha-D-Glucose 6-phosphate (R01786, EC 2.7.1.2). Catalysed by glucokinase: Sphch_1090.
Butanal <=> Butanoyl-CoA. Butanal + CoA + NAD+ <=> Butanoyl-CoA + NADH + H+ (R01172, EC 1.2.1.10). Catalysed by acetaldehyde dehydrogenase: Sphch_3494.
4-Methoxybenzoate <=> 4-Hydroxybenzoate. 4-Methoxybenzoate + Reduced acceptor + Oxygen <=> 4-Hydroxybenzoate + Formaldehyde + Acceptor + H2O (R01306, EC 1.14.99.15). Catalysed by 4-methoxybenzoate monooxygenase (O-demethylating): Sphch_3292.
Benzoyl phosphate <=> Benzoate. Benzoyl phosphate + H2O <=> Benzoate + Orthophosphate (R01421, EC 3.6.1.7). Catalysed by acylphosphatase: Sphch_0695.
D-Glucuronate <=> D-Fructuronate (R01482, EC 5.3.1.12). Catalysed by glucuronate isomerase: Sphch_3091.
Pyridoxamine <=> Pyridoxal. Pyridoxamine + H2O + Oxygen <=> Pyridoxal + Ammonia + Hydrogen peroxide (R01710, EC 1.4.3.5). Catalysed by pyridoxamine 5'-phosphate oxidase: Sphch_1958.
Pyridoxine <=> Pyridoxal. Pyridoxine + Oxygen <=> Pyridoxal + Hydrogen peroxide (R01711, EC 1.4.3.5). Catalysed by pyridoxamine 5'-phosphate oxidase: Sphch_1958.
L-Homoserine <=> O-Phospho-L-homoserine. ATP + L-Homoserine <=> ADP + O-Phospho-L-homoserine (R01771, EC 2.7.1.39). Catalysed by homoserine kinase type II: Sphch_1448.
O-Phospho-L-homoserine <=> L-Threonine. O-Phospho-L-homoserine + H2O <=> L-Threonine + Orthophosphate (R01466, EC 4.2.3.1). Catalysed by threonine synthase: Sphch_2463.
L-Threonine <=> Glycine. L-Threonine <=> Glycine + Acetaldehyde (R00751, EC 4.1.2.48). Catalysed by threonine aldolase: Sphch_2021.
L-Homoserine <=> L-Aspartate 4-semialdehyde. L-Homoserine + NAD+ <=> L-Aspartate 4-semialdehyde + NADH + H+ (R01773, EC 1.1.1.3). Catalysed by homoserine dehydrogenase: Sphch_2882.
L-Homoserine <=> L-Aspartate 4-semialdehyde. L-Homoserine + NADP+ <=> L-Aspartate 4-semialdehyde + NADPH + H+ (R01775, EC 1.1.1.3). Catalysed by homoserine dehydrogenase: Sphch_2882.
L-Homoserine <=> O-Succinyl-L-homoserine. Succinyl-CoA + L-Homoserine <=> CoA + O-Succinyl-L-homoserine (R01777, EC 2.3.1.46). Catalysed by homoserine O-acetyltransferase/O-succinyltransferase: Sphch_2347; homoserine O-succinyltransferase/O-acetyltransferase: Sphch_0292.
